Cardiolipin Biosynthesis CL(i-12:0/a-17:0/i-22:0/18:2(9Z,11Z)) (SMP0050378, PW051286)

Organism: Homo sapiens
Category: Disease

Summary:
Cardiolipin (CL) is an important component of the inner mitochondrial membrane where it constitutes about 20% of the total lipid composition. It is essential for the optimal function of numerous enzymes that are involved in mitochondrial energy metabolism. (Wikipedia) Cardiolipin biosynthesis occurs mainly in the mitochondria, but there also exists an alternative synthesis route for CDP-diacylglycerol that takes place in the endoplasmic reticulum. This second route may supplement this pathway. All membrane-localized enzymes are coloured dark green in the image. First, dihydroxyacetone phosphate (or glycerone phosphate) from glycolysis is used by the cytosolic enzyme glycerol-3-phosphate dehydrogenase [NAD(+)] to synthesize sn-glycerol 3-phosphate. Second, the mitochondrial outer membrane enzyme glycerol-3-phosphate acyltransferase esterifies an acyl-group to the sn-1 position of sn-glycerol 3-phosphate to form 1-acyl-sn-glycerol 3-phosphate (lysophosphatidic acid or LPA). Third, the enzyme 1-acyl-sn-glycerol-3-phosphate acyltransferase converts LPA into phosphatidic acid (PA or 1,2-diacyl-sn-glycerol 3-phosphate) by esterifying an acyl-group to the sn-2 position of the glycerol backbone. PA is then transferred to the inner mitochondrial membrane to continue cardiolipin synthesis. Fourth, magnesium-dependent phosphatidate cytidylyltransferase catalyzes the conversion of PA into CDP-diacylglycerol. Fifth, CDP-diacylglycerol--glycerol-3-phosphate 3-phosphatidyltransferase synthesizes phosphatidylglycerophosphate (PGP). Sixth, phosphatidylglycerophosphatase and protein-tyrosine phosphatase dephosphorylates PGP to form phosphatidylglycerol (PG). Last, cardiolipin synthase catalyzes the synthesis of cardiolipin by transferring a phosphatidyl group from a second CDP-diacylglycerol to PG. It requires a divalent metal cation cofactor. Newly synthesized cardiolipins undergo remodeling, a process carried out by the enzyme tafazzin. A mutated tafazzin gene disrupts this post-synthetic remodeling and causes Barth syndrome (BTHS), an X-linked human disease (PMID: 16973164). BTHS patients seem to lack acyl specificity and consequently, many potential cardiolipin species can exist (PMID: 16226238).

Reactions:
1. NADH + Dihydroxyacetone phosphate + Hydrogen Ion => NAD + Glycerol 3-phosphate; enzyme: Glycerol-3-phosphate dehydrogenase [NAD(+)], cytoplasmic (GPD1)
2. Isododecanoyl-CoA + Glycerol 3-phosphate => Coenzyme A + LPA(i-12:0/0:0); enzyme: Glycerol-3-phosphate acyltransferase 1, mitochondrial (GPAM)
3. LPA(i-12:0/0:0) + Anteisoheptadecanoyl-CoA => Coenzyme A + PA(i-12:0/a-17:0); enzyme: 1-acyl-sn-glycerol-3-phosphate acyltransferase epsilon (AGPAT5)
4. Cytidine triphosphate + PA(i-12:0/a-17:0) => CDP-DG(i-12:0/a-17:0) + Pyrophosphate; enzyme: Phosphatidate cytidylyltransferase 2 (CDS2); EC 2.7.7.41
5. CDP-DG(i-12:0/a-17:0) + Glycerol 3-phosphate => Cytidine monophosphate + PGP(i-12:0/a-17:0); enzyme: CDP-diacylglycerol--glycerol-3-phosphate 3-phosphatidyltransferase, mitochondrial (PGS1); EC 2.7.8.5
6. Water + PGP(i-12:0/a-17:0) => Phosphate + PG(i-12:0/a-17:0); enzyme: Phosphatidylglycerophosphatase and protein-tyrosine phosphatase 1 (PTPMT1)
7. CDP-DG(i-22:0/18:2(9Z,11Z)) + PG(i-12:0/a-17:0) => Cytidine monophosphate + CL(i-12:0/a-17:0/i-22:0/18:2(9Z,11Z)); enzyme: Cardiolipin synthase (CRLS1)

Linked pathways:
Glycolysis via Dihydroxyacetone phosphate

Proteins:
Phosphatidate cytidylyltransferase 2 (CDS2, O95674); Cardiolipin synthase (CRLS1, Q9UJA2); CDP-diacylglycerol--glycerol-3-phosphate 3-phosphatidyltransferase, mitochondrial (PGS1, Q32NB8); Glycerol-3-phosphate acyltransferase 1, mitochondrial (GPAM, Q9HCL2); Glycerol-3-phosphate dehydrogenase [NAD(+)], cytoplasmic (GPD1, P21695); Phosphatidylglycerophosphatase and protein-tyrosine phosphatase 1 (PTPMT1, Q8WUK0); 1-acyl-sn-glycerol-3-phosphate acyltransferase epsilon (AGPAT5, Q9NUQ2)

Metabolites:
Anteisoheptadecanoyl-CoA; CDP-DG(i-12:0/a-17:0); CDP-DG(i-22:0/18:2(9Z,11Z)); CL(i-12:0/a-17:0/i-22:0/18:2(9Z,11Z)); Coenzyme A; Cytidine monophosphate; Cytidine triphosphate; Dihydroxyacetone phosphate; Glycerol 3-phosphate; Hydrogen Ion; Isododecanoyl-CoA; LPA(i-12:0/0:0); NAD; NADH; PA(i-12:0/a-17:0); PG(i-12:0/a-17:0); PGP(i-12:0/a-17:0); Phosphate; Pyrophosphate; Water

References:
PMID 16678169, PMID 21173190, PMID 22409430, PMID 18238778, PMID 16460752, PMID 24549054, PMID 7772607, PMID 14702039, PMID 17974005